tarmodooiiiuuu (hongzhonglu/AlphaGEM): Transport [erm, lp]
Organism: Saccharomyces cerevisiae S288C
78 reactions.

1. laurate transport, ER membrane-lipid particle (r_3681)
   laurate [erm] <=> laurate [lp]

2. myristate transport, ER membrane-lipid particle (r_3682)
   myristate [erm] <=> myristate [lp]

3. lignoceric acid transport, ER membrane-lipid particle (r_3683)
   lignoceric acid [erm] <=> lignoceric acid [lp]

4. cerotic acid transport, ER membrane-lipid particle (r_3684)
   cerotic acid [erm] <=> cerotic acid [lp]

5. TAG (1-16:0, 2-16:1, 3-16:0) transport, ER membrane-lipid particle (r_3685)
   triglyceride (1-16:0, 2-16:1, 3-16:0) [erm] <=> triglyceride (1-16:0, 2-16:1, 3-16:0) [lp]

6. TAG (1-16:0, 2-16:1, 3-16:1) transport, ER membrane-lipid particle (r_3686)
   triglyceride (1-16:0, 2-16:1, 3-16:1) [erm] <=> triglyceride (1-16:0, 2-16:1, 3-16:1) [lp]

7. TAG (1-16:0, 2-16:1, 3-18:0) transport, ER membrane-lipid particle (r_3687)
   triglyceride (1-16:0, 2-16:1, 3-18:0) [erm] <=> triglyceride (1-16:0, 2-16:1, 3-18:0) [lp]

8. TAG (1-16:0, 2-16:1, 3-18:1) transport, ER membrane-lipid particle (r_3688)
   triglyceride (1-16:0, 2-16:1, 3-18:1) [erm] <=> triglyceride (1-16:0, 2-16:1, 3-18:1) [lp]

9. TAG (1-16:1, 2-16:1, 3-16:0) transport, ER membrane-lipid particle (r_3689)
   triglyceride (1-16:1, 2-16:1, 3-16:0) [erm] <=> triglyceride (1-16:1, 2-16:1, 3-16:0) [lp]

10. TAG (1-16:1, 2-16:1, 3-16:1) transport, ER membrane-lipid particle (r_3690)
   triglyceride (1-16:1, 2-16:1, 3-16:1) [erm] <=> triglyceride (1-16:1, 2-16:1, 3-16:1) [lp]

11. TAG (1-16:1, 2-16:1, 3-18:0) transport, ER membrane-lipid particle (r_3691)
   triglyceride (1-16:1, 2-16:1, 3-18:0) [erm] <=> triglyceride (1-16:1, 2-16:1, 3-18:0) [lp]

12. TAG (1-16:1, 2-16:1, 3-18:1) transport, ER membrane-lipid particle (r_3692)
   triglyceride (1-16:1, 2-16:1, 3-18:1) [erm] <=> triglyceride (1-16:1, 2-16:1, 3-18:1) [lp]

13. TAG (1-18:0, 2-16:1, 3-16:0) transport, ER membrane-lipid particle (r_3693)
   triglyceride (1-18:0, 2-16:1, 3-16:0) [erm] <=> triglyceride (1-18:0, 2-16:1, 3-16:0) [lp]

14. TAG (1-18:0, 2-16:1, 3-16:1) transport, ER membrane-lipid particle (r_3694)
   triglyceride (1-18:0, 2-16:1, 3-16:1) [erm] <=> triglyceride (1-18:0, 2-16:1, 3-16:1) [lp]

15. TAG (1-18:0, 2-16:1, 3-18:0) transport, ER membrane-lipid particle (r_3695)
   triglyceride (1-18:0, 2-16:1, 3-18:0) [erm] <=> triglyceride (1-18:0, 2-16:1, 3-18:0) [lp]

16. TAG (1-18:0, 2-16:1, 3-18:1) transport, ER membrane-lipid particle (r_3696)
   triglyceride (1-18:0, 2-16:1, 3-18:1) [erm] <=> triglyceride (1-18:0, 2-16:1, 3-18:1) [lp]

17. TAG (1-18:1, 2-16:1, 3-16:0) transport, ER membrane-lipid particle (r_3697)
   triglyceride (1-18:1, 2-16:1, 3-16:0) [erm] <=> triglyceride (1-18:1, 2-16:1, 3-16:0) [lp]

18. TAG (1-18:1, 2-16:1, 3-16:1) transport, ER membrane-lipid particle (r_3698)
   triglyceride (1-18:1, 2-16:1, 3-16:1) [erm] <=> triglyceride (1-18:1, 2-16:1, 3-16:1) [lp]

19. TAG (1-18:1, 2-16:1, 3-18:0) transport, ER membrane-lipid particle (r_3699)
   triglyceride (1-18:1, 2-16:1, 3-18:0) [erm] <=> triglyceride (1-18:1, 2-16:1, 3-18:0) [lp]

20. TAG (1-18:1, 2-16:1, 3-18:1) transport, ER membrane-lipid particle (r_3700)
   triglyceride (1-18:1, 2-16:1, 3-18:1) [erm] <=> triglyceride (1-18:1, 2-16:1, 3-18:1) [lp]

21. TAG (1-16:0, 2-18:1, 3-16:0) transport, ER membrane-lipid particle (r_3701)
   triglyceride (1-16:0, 2-18:1, 3-16:0) [erm] <=> triglyceride (1-16:0, 2-18:1, 3-16:0) [lp]

22. TAG (1-16:0, 2-18:1, 3-16:1) transport, ER membrane-lipid particle (r_3702)
   triglyceride (1-16:0, 2-18:1, 3-16:1) [erm] <=> triglyceride (1-16:0, 2-18:1, 3-16:1) [lp]

23. TAG (1-16:0, 2-18:1, 3-18:0) transport, ER membrane-lipid particle (r_3703)
   triglyceride (1-16:0, 2-18:1, 3-18:0) [erm] <=> triglyceride (1-16:0, 2-18:1, 3-18:0) [lp]

24. TAG (1-16:0, 2-18:1, 3-18:1) transport, ER membrane-lipid particle (r_3704)
   triglyceride (1-16:0, 2-18:1, 3-18:1) [erm] <=> triglyceride (1-16:0, 2-18:1, 3-18:1) [lp]

25. TAG (1-16:1, 2-18:1, 3-16:0) transport, ER membrane-lipid particle (r_3705)
   triglyceride (1-16:1, 2-18:1, 3-16:0) [erm] <=> triglyceride (1-16:1, 2-18:1, 3-16:0) [lp]

26. TAG (1-16:1, 2-18:1, 3-16:1) transport, ER membrane-lipid particle (r_3706)
   triglyceride (1-16:1, 2-18:1, 3-16:1) [erm] <=> triglyceride (1-16:1, 2-18:1, 3-16:1) [lp]

27. TAG (1-16:1, 2-18:1, 3-18:0) transport, ER membrane-lipid particle (r_3707)
   triglyceride (1-16:1, 2-18:1, 3-18:0) [erm] <=> triglyceride (1-16:1, 2-18:1, 3-18:0) [lp]

28. TAG (1-16:1, 2-18:1, 3-18:1) transport, ER membrane-lipid particle (r_3708)
   triglyceride (1-16:1, 2-18:1, 3-18:1) [erm] <=> triglyceride (1-16:1, 2-18:1, 3-18:1) [lp]

29. TAG (1-18:0, 2-18:1, 3-16:0) transport, ER membrane-lipid particle (r_3709)
   triglyceride (1-18:0, 2-18:1, 3-16:0) [erm] <=> triglyceride (1-18:0, 2-18:1, 3-16:0) [lp]

30. TAG (1-18:0, 2-18:1, 3-16:1) transport, ER membrane-lipid particle (r_3710)
   triglyceride (1-18:0, 2-18:1, 3-16:1) [erm] <=> triglyceride (1-18:0, 2-18:1, 3-16:1) [lp]

31. TAG (1-18:0, 2-18:1, 3-18:0) transport, ER membrane-lipid particle (r_3711)
   triglyceride (1-18:0, 2-18:1, 3-18:0) [erm] <=> triglyceride (1-18:0, 2-18:1, 3-18:0) [lp]

32. TAG (1-18:0, 2-18:1, 3-18:1) transport, ER membrane-lipid particle (r_3712)
   triglyceride (1-18:0, 2-18:1, 3-18:1) [erm] <=> triglyceride (1-18:0, 2-18:1, 3-18:1) [lp]

33. TAG (1-18:1, 2-18:1, 3-16:0) transport, ER membrane-lipid particle (r_3713)
   triglyceride (1-18:1, 2-18:1, 3-16:0) [erm] <=> triglyceride (1-18:1, 2-18:1, 3-16:0) [lp]

34. TAG (1-18:1, 2-18:1, 3-16:1) transport, ER membrane-lipid particle (r_3714)
   triglyceride (1-18:1, 2-18:1, 3-16:1) [erm] <=> triglyceride (1-18:1, 2-18:1, 3-16:1) [lp]

35. TAG (1-18:1, 2-18:1, 3-18:0) transport, ER membrane-lipid particle (r_3715)
   triglyceride (1-18:1, 2-18:1, 3-18:0) [erm] <=> triglyceride (1-18:1, 2-18:1, 3-18:0) [lp]

36. TAG (1-18:1, 2-18:1, 3-18:1) transport, ER membrane-lipid particle (r_3716)
   triglyceride (1-18:1, 2-18:1, 3-18:1) [erm] <=> triglyceride (1-18:1, 2-18:1, 3-18:1) [lp]

37. episterol transport, ER membrane-lipid particle (r_3717)
   episterol [erm] <=> episterol [lp]

38. fecosterol transport, ER membrane-lipid particle (r_3718)
   fecosterol [erm] <=> fecosterol [lp]

39. lanosterol transport, ER membrane-lipid particle (r_3719)
   lanosterol [erm] <=> lanosterol [lp]

40. zymosterol transport, ER membrane-lipid particle (r_3720)
   zymosterol [erm] <=> zymosterol [lp]

41. ergosteryl palmitoleate transport, ER membrane-lipid particle (r_3721)
   ergosteryl palmitoleate [erm] <=> ergosteryl palmitoleate [lp]

42. ergosteryl oleate transport, ER membrane-lipid particle (r_3722)
   ergosteryl oleate [erm] <=> ergosteryl oleate [lp]

43. episteryl palmitoleate transport, ER membrane-lipid particle (r_3723)
   episteryl palmitoleate [erm] <=> episteryl palmitoleate [lp]

44. episteryl oleate transport, ER membrane-lipid particle (r_3724)
   episteryl oleate [erm] <=> episteryl oleate [lp]

45. fecosteryl palmitoleate transport, ER membrane-lipid particle (r_3725)
   fecosteryl palmitoleate [erm] <=> fecosteryl palmitoleate [lp]

46. fecosteryl oleate transport, ER membrane-lipid particle (r_3726)
   fecosteryl oleate [erm] <=> fecosteryl oleate [lp]

47. lanosteryl palmitoleate transport, ER membrane-lipid particle (r_3727)
   lanosteryl palmitoleate [erm] <=> lanosteryl palmitoleate [lp]

48. lanosteryl oleate transport, ER membrane-lipid particle (r_3728)
   lanosteryl oleate [erm] <=> lanosteryl oleate [lp]

49. zymosteryl palmitoleate transport, ER membrane-lipid particle (r_3729)
   zymosteryl palmitoleate [erm] <=> zymosteryl palmitoleate [lp]

50. zymosteryl oleate transport, ER membrane-lipid particle (r_3730)
   zymosteryl oleate [erm] <=> zymosteryl oleate [lp]

51. phosphatidylcholine (1-16:0, 2-16:1) transport, ER membrane-lipid particle (r_3731)
   phosphatidylcholine (1-16:0, 2-16:1) [erm] <=> phosphatidylcholine (1-16:0, 2-16:1) [lp]

52. phosphatidylcholine (1-16:1, 2-16:1) transport, ER membrane-lipid particle (r_3732)
   phosphatidylcholine (1-16:1, 2-16:1) [erm] <=> phosphatidylcholine (1-16:1, 2-16:1) [lp]

53. phosphatidylcholine (1-18:0, 2-16:1) transport, ER membrane-lipid particle (r_3733)
   phosphatidylcholine (1-18:0, 2-16:1) [erm] <=> phosphatidylcholine (1-18:0, 2-16:1) [lp]

54. phosphatidylcholine (1-18:1, 2-16:1) transport, ER membrane-lipid particle (r_3734)
   phosphatidylcholine (1-18:1, 2-16:1) [erm] <=> phosphatidylcholine (1-18:1, 2-16:1) [lp]

55. phosphatidylcholine (1-16:0, 2-18:1) transport, ER membrane-lipid particle (r_3735)
   phosphatidylcholine (1-16:0, 2-18:1) [erm] <=> phosphatidylcholine (1-16:0, 2-18:1) [lp]

56. phosphatidylcholine (1-16:1, 2-18:1) transport, ER membrane-lipid particle (r_3736)
   phosphatidylcholine (1-16:1, 2-18:1) [erm] <=> phosphatidylcholine (1-16:1, 2-18:1) [lp]

57. phosphatidylcholine (1-18:0, 2-18:1) transport, ER membrane-lipid particle (r_3737)
   phosphatidylcholine (1-18:0, 2-18:1) [erm] <=> phosphatidylcholine (1-18:0, 2-18:1) [lp]

58. phosphatidylcholine (1-18:1, 2-18:1) transport, ER membrane-lipid particle (r_3738)
   phosphatidylcholine (1-18:1, 2-18:1) [erm] <=> phosphatidylcholine (1-18:1, 2-18:1) [lp]

59. phosphatidylethanolamine (1-16:0, 2-16:1) transport, ER membrane-lipid particle (r_3739)
   phosphatidylethanolamine (1-16:0, 2-16:1) [erm] <=> phosphatidylethanolamine (1-16:0, 2-16:1) [lp]

60. phosphatidylethanolamine (1-16:1, 2-16:1) transport, ER membrane-lipid particle (r_3740)
   phosphatidylethanolamine (1-16:1, 2-16:1) [erm] <=> phosphatidylethanolamine (1-16:1, 2-16:1) [lp]

61. phosphatidylethanolamine (1-18:0, 2-16:1) transport, ER membrane-lipid particle (r_3741)
   phosphatidylethanolamine (1-18:0, 2-16:1) [erm] <=> phosphatidylethanolamine (1-18:0, 2-16:1) [lp]

62. phosphatidylethanolamine (1-18:1, 2-16:1) transport, ER membrane-lipid particle (r_3742)
   phosphatidylethanolamine (1-18:1, 2-16:1) [erm] <=> phosphatidylethanolamine (1-18:1, 2-16:1) [lp]

63. phosphatidylethanolamine (1-16:0, 2-18:1) transport, ER membrane-lipid particle (r_3743)
   phosphatidylethanolamine (1-16:0, 2-18:1) [erm] <=> phosphatidylethanolamine (1-16:0, 2-18:1) [lp]

64. phosphatidylethanolamine (1-16:1, 2-18:1) transport, ER membrane-lipid particle (r_3744)
   phosphatidylethanolamine (1-16:1, 2-18:1) [erm] <=> phosphatidylethanolamine (1-16:1, 2-18:1) [lp]

65. phosphatidylethanolamine (1-18:0, 2-18:1) transport, ER membrane-lipid particle (r_3745)
   phosphatidylethanolamine (1-18:0, 2-18:1) [erm] <=> phosphatidylethanolamine (1-18:0, 2-18:1) [lp]

66. phosphatidylethanolamine (1-18:1, 2-18:1) transport, ER membrane-lipid particle (r_3746)
   phosphatidylethanolamine (1-18:1, 2-18:1) [erm] <=> phosphatidylethanolamine (1-18:1, 2-18:1) [lp]

67. 1-acylglycerophosphocholine (16:0) transport, ER membrane-lipid particle (r_3747)
   1-acylglycerophosphocholine (16:0) [erm] <=> 1-acylglycerophosphocholine (16:0) [lp]

68. 1-acylglycerophosphocholine (16:1) transport, ER membrane-lipid particle (r_3748)
   1-acylglycerophosphocholine (16:1) [erm] <=> 1-acylglycerophosphocholine (16:1) [lp]

69. 1-acylglycerophosphocholine (18:0) transport, ER membrane-lipid particle (r_3749)
   1-acylglycerophosphocholine (18:0) [erm] <=> 1-acylglycerophosphocholine (18:0) [lp]

70. 1-acylglycerophosphocholine (18:1) transport, ER membrane-lipid particle (r_3750)
   1-acylglycerophosphocholine (18:1) [erm] <=> 1-acylglycerophosphocholine (18:1) [lp]

71. 1-acylglycerophosphoethanolamine (16:0) transport, ER membrane-lipid particle (r_3751)
   1-acylglycerophosphoethanolamine (16:0) [erm] <=> 1-acylglycerophosphoethanolamine (16:0) [lp]

72. 1-acylglycerophosphoethanolamine (16:1) transport, ER membrane-lipid particle (r_3752)
   1-acylglycerophosphoethanolamine (16:1) [erm] <=> 1-acylglycerophosphoethanolamine (16:1) [lp]

73. 1-acylglycerophosphoethanolamine (18:0) transport, ER membrane-lipid particle (r_3753)
   1-acylglycerophosphoethanolamine (18:0) [erm] <=> 1-acylglycerophosphoethanolamine (18:0) [lp]

74. 1-acylglycerophosphoethanolamine (18:1) transport, ER membrane-lipid particle (r_3754)
   1-acylglycerophosphoethanolamine (18:1) [erm] <=> 1-acylglycerophosphoethanolamine (18:1) [lp]

75. phosphatidate (1-16:0, 2-18:1) transport, lipid particle-ER membrane (r_3755)
   phosphatidate (1-16:0, 2-18:1) [lp] <=> phosphatidate (1-16:0, 2-18:1) [erm]

76. phosphatidate (1-16:1, 2-18:1) transport, lipid particle-ER membrane (r_3756)
   phosphatidate (1-16:1, 2-18:1) [lp] <=> phosphatidate (1-16:1, 2-18:1) [erm]

77. phosphatidate (1-18:0, 2-18:1) transport, lipid particle-ER membrane (r_3757)
   phosphatidate (1-18:0, 2-18:1) [lp] <=> phosphatidate (1-18:0, 2-18:1) [erm]

78. phosphatidate (1-18:1, 2-18:1) transport, lipid particle-ER membrane (r_3758)
   phosphatidate (1-18:1, 2-18:1) [lp] <=> phosphatidate (1-18:1, 2-18:1) [erm]